One subsystem of BPE_RA10 (Devlin-Moyer/macaw), a genome-scale metabolic model of an organism or community that the file does not name: 4 reactions and 6 genes.

reaction | equation | compartment | EC | gene rule | PMID
N-acetylornithine aminotransferase;acetylornithine transaminase | 2-oxoglutarate + N-acetyl-L-ornithine ⇌ N-acetyl-L-glutamate 5-semialdehyde + L-glutamate | system | 2.6.1.11 | BP0451 or BP3539 | -
acetylglutamate synthase;L-glutamate N-acetyltransferase;N-acetylglutamate synthase | acetyl-CoA + L-glutamate ⇌ N-acetyl-L-glutamate + CoA + H+ | system | 2.3.1.1 | BP2335 | -
carbamoyl phosphate synthase;carbamoyl-phosphate synthetase;glutamine-dependent carbamoyl-phosphate synthase;carbamoyl-phosphate synthase (glutamine-hydrolysing);carbamoyl phosphate synthetase | 2 ATP + L-glutamine + hydrogencarbonate + H2O → 2 ADP + carbamoyl phosphate + L-glutamate + 2 H+ + phosphate | system | 6.3.5.5 | BP1452 or BP1453 | -
argininosuccinate lyase;argininosuccinase | L-arginino-succinate ⇌ L-arginine + fumarate | system | 4.3.2.1 | BP2702 | -

Genes: BP2335, BP0451, BP3539, BP1452, BP1453, BP2702

Subsystem: L-arginine biosynthesis III (via N-acetyl-L-citrulline)